# Cardiolipin Biosynthesis CL(13:0/13:0/i-18:0/20:0) (SMP0225439)

Organism: Homo sapiens
Category: Metabolite Pathway / Metabolic

## Summary
Cardiolipin (CL) is an important component of the inner mitochondrial membrane where it constitutes about 20% of the total lipid composition. It is essential for the optimal function of numerous enzymes that are involved in mitochondrial energy metabolism (Wikipedia). Cardiolipin biosynthesis occurs mainly in the mitochondria, but there also exists an alternative synthesis route for CDP-diacylglycerol that takes place in the endoplasmic reticulum. This second route may supplement this pathway. All membrane-localized enzymes are coloured dark green in the image. First, dihydroxyacetone phosphate (or glycerone phosphate) from glycolysis is used by the cytosolic enzyme glycerol-3-phosphate dehydrogenase [NAD(+)] to synthesize sn-glycerol 3-phosphate. Second, the mitochondrial outer membrane enzyme glycerol-3-phosphate acyltransferase esterifies an acyl-group to the sn-1 position of sn-glycerol 3-phosphate to form 1-acyl-sn-glycerol 3-phosphate (lysophosphatidic acid or LPA). Third, the enzyme 1-acyl-sn-glycerol-3-phosphate acyltransferase converts LPA into phosphatidic acid (PA or 1,2-diacyl-sn-glycerol 3-phosphate) by esterifying an acyl-group to the sn-2 position of the glycerol backbone. PA is then transferred to the inner mitochondrial membrane to continue cardiolipin synthesis. Fourth, magnesium-dependent phosphatidate cytidylyltransferase catalyzes the conversion of PA into CDP-diacylglycerol. Fifth, CDP-diacylglycerol--glycerol-3-phosphate 3-phosphatidyltransferase synthesizes phosphatidylglycerophosphate (PGP). Sixth, phosphatidylglycerophosphatase and protein-tyrosine phosphatase dephosphorylates PGP to form phosphatidylglycerol (PG). Last, cardiolipin synthase catalyzes the synthesis of cardiolipin by transferring a phosphatidyl group from a second CDP-diacylglycerol to PG. It requires a divalent metal cation cofactor.

## References
PMID 16678169, PMID 21173190, PMID 22409430, PMID 18238778, PMID 16460752, PMID 24549054, PMID 7772607, PMID 14702039, PMID 17974005